One subsystem of AGORA2 Salmonella enterica subsp enterica serovar Enteritidis str CDC 2010K 1455, a genome-scale metabolic model of Salmonella enterica subsp enterica serovar Enteritidis str CDC 2010K 1455, version 2.01: 36 reactions and 28 genes.

- ATP + Cobinamide + H+ <-> Adenosyl cobinamide + triphosphate(5-) in the cytosol. Cobinamide adenyltransferase (EC 2.5.1.17), encoded by SEEE1455_RS28755. MetaNetX MNXR81868.
- Adenosyl cobinamide + ATP -> Adenosyl cobinamide phosphate + ADP + H+ in the cytosol. Adenosyl cobinamide kinase (EC 2.7.1.156), encoded by SEEE1455_RS39190. MetaNetX MNXR81559.
- Adenosyl cobinamide phosphate + GTP + H+ -> Adenosine-GDP-cobinamide + Diphosphate in the cytosol. Adenosyl cobinamide phosphate guanyltransferase (EC 2.7.1.156), encoded by 886724.3.3286_35.peg. MetaNetX MNXR356.
- Adenosine-GDP-cobinamide + N1-(alpha-D-ribosyl)-5,6-dimethylbenzimidazole -> Adenosylcobalamin + GMP + H+ in the cytosol. Adenosylcobalamin 5-phosphate synthase (EC 3.1.3.73), encoded by 886724.3.3287_37.peg. MetaNetX MNXR81563.
- Adenosyl cobinamide + GTP -> Adenosyl cobinamide phosphate + GDP + H+ in the cytosol. Adenosyl cobinamide kinase (GTP) (EC 2.7.1.156), encoded by SEEE1455_RS39190. MetaNetX MNXR85460.
- 2 Cob(I)alamin + H+ + NAD+ <-> 2 Cob(II)alamin + NADH in the cytosol. NADH cobIIalamin oxidoreductase (EC 1.16.1.4), encoded by SEEE1455_RS39015. MetaNetX MNXR84736.
- S-Adenosyl-L-methionine + cobalt-precorrin 3 -> S-Adenosyl-L-homocysteine + cobalt-precorrin 4 in the cytosol. precorrin-3B C17-methyltransferase (EC 2.1.1.131), encoded by 886724.3.3276_9.peg or 886724.3.3277_9.peg. MetaNetX MNXR68567.
- S-Adenosyl-L-methionine + Precorrin 1 <-> S-Adenosyl-L-homocysteine + dihydrosirohydrochlorin in the cytosol. S adenosyl L methionine precorrin 1 C methyltransferase, encoded by SEEE1455_RS30025. MetaNetX MNXR6043.
- S-Adenosyl-L-methionine + Uroporphyrinogen III <-> S-Adenosyl-L-homocysteine + H+ + Precorrin 1 in the cytosol. S adenosyl L methionine uroporphyrinogen III C methyltransferase, encoded by SEEE1455_RS30025. MetaNetX MNXR5475.
- S-Adenosyl-L-methionine + dihydrosirohydrochlorin -> S-Adenosyl-L-homocysteine + H+ + Precorrin 3 A in the cytosol. precorrin-2 C20-methyltransferase (EC 2.1.1.130), encoded by 886724.3.3280.peg. MetaNetX MNXR4115.
- dihydrosirohydrochlorin + NAD+ -> H+ + NADH + sirohydrochlorin in the cytosol. sirohydrochlorin dehydrogenase (NAD) (EC 1.3.1.76, 2.1.1.107), encoded by 886724.3.1310_1_2.peg or 886724.3.1310_1_2.peg. MetaNetX MNXR69898.
- Co2+ + sirohydrochlorin -> cobalt-precorrin 2 + H+ in the cytosol. sirohydrochlorin cobaltochelatase, irreversible (EC 4.99.1.3), encoded by 886724.3.3279_3.peg. MetaNetX MNXR85382.
- Fe2+ + sirohydrochlorin -> 3 H+ + Siroheme in the cytosol. sirohydrochlorin ferrochelatase (EC 2.1.1.107, 1.3.1.76, 4.99.1.4), encoded by SEEE1455_RS39155 or SEEE1455_RS30025. MetaNetX MNXR69900.
- S-Adenosyl-L-methionine + cobalt-precorrin 4 -> S-Adenosyl-L-homocysteine + cobalt-precorrin 5 + H+ in the cytosol. precorrin-4 C11-methyltransferase (EC 2.1.1.133), no gene assigned. MetaNetX MNXR68568.
- S-Adenosyl-L-methionine + cobalt-precorrin 5 + H2O -> Acetaldehyde + S-Adenosyl-L-homocysteine + cobalt-precorrin 6 + H+ in the cytosol. precorrin-5 C1-methyltransferase (EC 2.1.1.-), no gene assigned. MetaNetX MNXR68569.
- cobalt-precorrin 6 + H+ + NADPH -> cobalt-dihydro-precorrin 6 + NADP+ in the cytosol. precorrin-6A reductase (EC 1.3.1.54), encoded by 886724.3.3278_15.peg. MetaNetX MNXR82030.
- 2 S-Adenosyl-L-methionine + cobalt-dihydro-precorrin 6 -> 2 S-Adenosyl-L-homocysteine + CO2 + cobalt-precorrin 8 + H+ in the cytosol. precorrin-6Y C5,15-methyltransferase (decarboxylating) (EC 2.1.1.132), encoded by 886724.3.3273_21.peg. MetaNetX MNXR71639.
- cobalt-precorrin 8 <-> Cobyrinate in the cytosol. precorrin-8X methylmutase (EC 5.4.1.2), encoded by 886724.3.3271_24.peg. MetaNetX MNXR82041.
- 2 ATP + Cobyrinate + 2 L-glutamine + H2O -> 2 ADP + Cob(II)yrinate a,c diamide + 2 L-glutamate + H+ + Diphosphate in the cytosol. Cob(II)yrinate a,c-diamide synthase (glutamine-hydrolysing) (EC 6.3.1.-), encoded by 886724.3.3269_27.peg. MetaNetX MNXR82083.
- 2 Cob(II)yrinate a,c diamide + NADH -> 2 Cob(I)yrinate a,c diamide + H+ + NAD+ in the cytosol. cob(II)yrinic acid a,c-diamide reductase (EC 1.16.8.1), no gene assigned. MetaNetX MNXR71302.
- ATP + Cob(I)yrinate a,c diamide + H+ -> Adenosyl cobyrinate diamide + triphosphate(5-) in the cytosol. cob(I)yrinic acid a,c-diamide adenosyltransferase (EC 2.5.1.17), encoded by 886724.3.1040_31.peg or 886724.3.3254_31.peg. MetaNetX MNXR82082.
- Adenosyl cobyrinate diamide + 4 ATP + 4 L-glutamine + 4 H2O -> adenosyl-cobyric acid + 4 ADP + 4 L-glutamate + 4 H+ + 4 phosphate in the cytosol. adenosylcobyric acid synthase (glutamine-hydrolysing) (EC 6.3.5.10), encoded by 886724.3.3285.peg. MetaNetX MNXR81554.
- adenosyl-cobyric acid + 1-Aminopropan-2-ol + ATP -> Adenosyl cobinamide + ADP + H+ + phosphate in the cytosol. adenosylcobinamide-phosphate synthase (EC 6.3.1.10), encoded by 886724.3.3286_35.peg or 886724.3.3948.peg. MetaNetX MNXR81553.
- adenosyl-cobyric acid + D-1-Aminopropan-2-ol O-phosphate + ATP -> Adenosyl cobinamide phosphate + ADP + H+ + phosphate in the cytosol. adenosylcobinamide-phosphate synthase (EC 6.3.1.10), encoded by 886724.3.3270_33.peg. MetaNetX MNXR469.
- S-Adenosyl-L-methionine + Cobalt-precorrin-5b -> S-Adenosyl-L-homocysteine + cobalt-precorrin 6 in the cytosol. Precorrin-5 C1-methyltransferase, step 2, encoded by 886724.3.3272_13.peg. MetaNetX MNXR71638.
- 2 S-Adenosyl-L-methionine + Coproporphyrinogen III -> 2 CO2 + 2 5-Deoxyadenosine + 2 L-methionine + Protoporphyrinogen IX in the cytosol. Oxygen Independent coproporphyrinogen-III oxidase (EC 1.3.99.22), encoded by SEEE1455_RS43510. MetaNetX MNXR1273.
- 3 Fumarate + Protoporphyrinogen IX -> Protoporphyrin + 3 Succinate in the cytosol. protoporphyrinogen oxidase (anaerobic) (EC 1.3.3.4), encoded by SEEE1455_RS23910. MetaNetX MNXR69778.
- ATP + L-threonine -> ADP + H+ + L-Threonine O-3-phosphate in the cytosol. L threonine kinase (EC 2.7.1.177), no gene assigned. MetaNetX MNXR27465.
- H+ + L-Threonine O-3-phosphate -> D-1-Aminopropan-2-ol O-phosphate + CO2 in the cytosol. threonine-phosphate decarboxylase (EC 4.1.1.81), encoded by 886724.3.4301.peg. MetaNetX MNXR5061.
- S-Adenosyl-L-methionine + Precorrin 3B -> S-Adenosyl-L-homocysteine + 3 H+ + Precorrin 4 in the cytosol. precorrin-3B C17-methyltransferase (EC 2.1.1.131), encoded by 886724.3.3276_9.peg or 886724.3.3277_9.peg. MetaNetX MNXR4114.
- S-Adenosyl-L-methionine + Precorrin 4 -> S-Adenosyl-L-homocysteine + H+ + Precorrin 5 in the cytosol. precorrin-4 C11-methyltransferase (EC 2.1.1.133), encoded by 886724.3.3275.peg. MetaNetX MNXR4113.
- H+ + NADPH + Precorrin 6A -> NADP+ + Precorrin 6B in the cytosol. precorrin-6A reductase (EC 1.3.1.54), encoded by 886724.3.3278_15.peg. MetaNetX MNXR83575.
- 2 S-Adenosyl-L-methionine + Precorrin 6B -> 2 S-Adenosyl-L-homocysteine + CO2 + 2 H+ + Precorrin 8 in the cytosol. precorrin-6Y C5,15-methyltransferase (decarboxylating) (EC 2.1.1.132), encoded by 886724.3.3274_17.peg. MetaNetX MNXR82040.
- H+ + Precorrin 8 -> Hydrogenobyrinate in the cytosol. precorrin-8X methylmutase (EC 5.4.1.2), encoded by 886724.3.3271_24.peg. MetaNetX MNXR83577.
- 2 ATP + 2 L-glutamine + H2O + Hydrogenobyrinate -> 2 ADP + 2 L-glutamate + H+ + Hydrogenobyrinate a,c diamide + Diphosphate in the cytosol. Hydrogenobyrinate  <=> Hydrogenobyrinate a,c diamide (EC 6.3.5.9, 6.3.5.11), encoded by 886724.3.3269_27.peg. MetaNetX MNXR69835.
- N1-(5-Phospho-alpha-D-ribosyl)-5,6-dimethylbenzimidazole + H2O -> phosphate + N1-(alpha-D-ribosyl)-5,6-dimethylbenzimidazole in the cytosol. alpha-ribazole 5-phosphate phosphatase (EC 3.1.3.-), encoded by SEEE1455_RS43925. MetaNetX MNXR4671.

Subsystem: Vitamin B12 metabolism